EMBL GEMs Brevibacterium senegalense: genome-scale metabolic model of Brevibacterium senegalense
Built automatically with CarveMe from the RefSeq genome (Machado et al. 2018, PMID 30192979).

The model has 1267 reactions, 930 metabolites and 647 genes. Metabolites by compartment: cytosol 682, periplasm 136, extracellular space 112.
The model file names no subsystems; reactions are grouped by the subsystem or pathway that their identifiers have in BiGG, VMH, KEGG or MetaCyc, so a group may be only a fragment of its pathway.

Subsystems (reactions, genes):
- Exchange and demand reactions: 111, 0
- Transport, Inner Membrane: 101, 53
- Cofactor and Prosthetic Group Biosynthesis: 94, 88
- Cell Envelope Biosynthesis: 90, 35
- Nucleotide Salvage Pathway: 87, 49
- Alternate Carbon Metabolism: 61, 47
- Transport: 60, 46
- Glycerophospholipid metabolism: 56, 9
- Membrane Lipid Metabolism: 51, 29
- Transport, Outer Membrane Porin: 37, 1
- Transport, extracellular: 37, 30
- Inorganic Ion Transport and Metabolism: 31, 11
- Arginine and proline metabolism: 28, 28
- Glycolysis / Gluconeogenesis: 23, 26
- Purine and Pyrimidine Biosynthesis: 20, 21
- Valine, leucine, and isoleucine metabolism: 18, 18
- Tyrosine, Tryptophan, and Phenylalanine Metabolism: 18, 16
- Citric Acid Cycle: 16, 21
- Methionine Metabolism: 16, 12
- Reactions with no subsystem: 15, 10
- Threonine and Lysine Metabolism: 13, 16
- Folate Metabolism: 12, 12
- Histidine metabolism: 10, 11
- Glycine and Serine Metabolism: 10, 9
- Cysteine Metabolism: 9, 12
- Murein Biosynthesis: 9, 6
- Murein Recycling: 8, 2
- Transport, Outer Membrane: 8, 0
- Oxidative Phosphorylation: 8, 14
- 4 hydroxyphenylacetate catabolism: 7, 5
- Pyruvate metabolism: 7, 8
- Redox Metabolism: 7, 6
- PHAs Metabolism: 6, 1
- Carbohydrates and related molecules: 6, 2
- Lysine metabolism: 6, 7
- Sterol Biosynthesis: 6, 3
- Pentose phosphate pathway: 6, 6
- Nucleotides and nucleic acids: 5, 1
- Lipids: 5, 4
- Alanine and Aspartate Metabolism: 5, 8
- Amino acids and related molecules: 5, 3
- Nitrogen metabolism: 5, 3
- Anaplerotic Reactions: 5, 6
- Vitamins and Cofactor Biosynthesis: 4, 4
- Sulfur metabolism: 4, 4
- Polyprenyl Metabolism: 4, 1
- Valine, leucine and isoleucine degradation: 4, 2
- Fatty acid activation: 4, 6
- Phosphate and sulfur: 4, 1
- Glutamate metabolism: 4, 7
- Glyoxylate and dicarboxylate metabolism: 4, 4
- Fatty Acid Degradation: 3, 8
- Butanoate metabolism: 3, 3
- Nucleotide Metabolism: 3, 3
- TCA cycle: 3, 4
- Amino Acid Metabolism: 3, 4
- Pyrimidine metabolism: 3, 2
- Pyrimidine catabolism: 3, 2
- Membrane bioenergetics: 3, 1
- Glyoxylate Metabolism: 3, 2
- Glycine, serine, alanine, and threonine metabolism: 3, 3
- NAD Metabolism: 3, 1
- Propanoate metabolism: 2, 4
- Glycerolipid metabolism: 2, 4
- Methylglyoxal Metabolism: 2, 4
- Glycine, serine and threonine metabolism: 2, 4
- Aromatic Compound degradation: 2, 0
- Aromatic Compounds Degradation, Toluene Pathway: 2, 1
- Other Amino Acid Metabolism: 2, 2
- Folate biosynthesis: 2, 2
- Riboflavin metabolism: 2, 2
- Galactose metabolism: 2, 0
- Tyrosine metabolism: 2, 2
- Central Metabolism: 2, 2
- Biomass and maintenance functions: 2, 3
- Gluconeogenesis: 2, 2
- Respiration: 2, 2
- Cofactor Metabolism: 2, 2
- Benzoate degradation: 1, 2
- Urea cycle and metabolism of amino groups: 1, 1
- Aminosugars metabolism: 1, 1
- Nucleotides: 1, 1
- Thiamine metabolism: 1, 0
- IMP Biosynthesis: 1, 2
- Ubiquinone Biosynthesis: 1, 1
- ATP-driven transport: 1, 3
- Alternate Carbon and Nitrogen source, Amines and Polyamines Metabolism: 1, 3
- UTP/CTP de novo Synthesis: 1, 1
- Fatty Acid Metabolism: 1, 1
- One carbon pool by folate: 1, 2
- Putative Transporters: 1, 0
- Terpenoid backbone biosynthesis: 1, 2
- Channel-type facilitator: 1, 4
- Starch and sucrose metabolism: 1, 1
- Inositol phosphate metabolism: 1, 2
- 1 2 Propanediol Catabolism: 1, 0
- Inositol Metabolism: 1, 1
- Nicotinate and nicotinamide metabolism: 1, 1
- Purine metabolism: 1, 1
- Other: 1, 0
- Photorespiration/Glyoxylate Degredation: 1, 1
- CoA Biosynthesis: 1, 1
- Vitamin B6 metabolism: 1, 1
- Pyridoxine Metabolism: 1, 1
- Oxidoreduction of electron transfer metabolites: 1, 1
- SUCC transport: 1, 1
- FUM transport: 1, 1
- Lipopolysaccharide biosynthesis: 1, 1
- Cofactor and Prosthetic Group Metabolism: 1, 4
- Tryptophan metabolism: 1, 3

Biomass reaction Biomass reaction: 0.000215957 10-Formyltetrahydrofolate + 0.497466 L-Alanine + 0.000215957 S-Adenosyl-L-methionine + 0.286451 L-Arginine + 0.233442 L-Asparagine + 0.233442 L-Aspartate + 52.4155 ATP + 0.00504062 Calcium + 0.00504062 Chloride + 0.000557809 Coenzyme A + 9.68419e-05 Co2+ + 0.129292 CTP + 0.000686609 Cu2+ + 0.0886878 L-Cysteine + 0.0253397 DATP + 0.0261638 DCTP + 0.0261638 DGTP + 0.0253397 DTTP + 0.000215957 Flavin adenine dinucleotide oxidized + 0.00650293 Fe2+ + 0.00756142 Fe3+ + 0.254849 L-Glutamine + 0.254849 L-Glutamate + 0.59329 Glycine + 0.208303 GTP + 47.0666 H2O + 0.0917461 L-Histidine + 0.281354 L-Isoleucine + 0.189029 Potassium + 0.436303 L-Leucine + 0.332324 L-Lysine + 0.148832 L-Methionine + 0.00840103 Magnesium + 0.000215957 5,10-Methylenetetrahydrofolate + 0.000669178 Mn2+ + 9.68419e-05 Menaquinol 8 + 0.00177318 Nicotinamide adenine dinucleotide + 0.000432883 Nicotinamide adenine dinucleotide phosphate + 0.179414 L-Phenylalanine + 0.214074 L-Proline + 0.000215957 Pyridoxal 5'-phosphate + 0.000215957 Riboflavin + 0.208977 L-Serine + 0.004201 Sulfate + 0.000215957 5,6,7,8-Tetrahydrofolate + 0.000215957 Thiamine diphosphate + 0.245675 L-Threonine + 0.0550478 L-Tryptophan + 0.133541 L-Tyrosine + 0.0968419 Undecaprenyl-diphospho-N-acetylmuramoyl-(N-acetylglucosamine)-L-ala-D-glu-meso-2,6-diaminopimeloyl-D-ala-D-ala + 0.139553 UTP + 0.409798 L-Valine + 0.000330231 Zinc => 52.2462 ADP + 52.2462 H+ + 52.242 Phosphate + 0.749462 Diphosphate